One subsystem of Path2Models BMID000000141499, a genome-scale metabolic model of Mannheimia succiniciproducens (strain MBEL55E): 2 reactions and 1 gene.
The model assigns no subsystems; reactions are grouped by the KEGG pathway of their KEGG reaction, so a group may be only a fragment of its pathway. Arrows are two-way because the pipeline did not curate directions.

reaction | equation | compartment | EC | gene rule | PMID
(N-Acetylneuraminyl)-galactosylglucosylceramide N-acetylgalactosaminyltransferase | H(+) + UDP + beta-D-GalNAc-(1->4)-[alpha-Neu5Ac-(2->3)]-beta-D-Gal-(1->4)-beta-D-Glc-(1<->1')-Cer <-> UDP-N-acetyl-alpha-D-galactosamine + alpha-N-acetylneuraminyl-(2->3)-alpha-D-galactosyl-(1->4)-beta-D-glucosyl-(1<->1)-ceramide | intracellular | 2.4.1.165, 2.4.1.92 | MS1111 | -
N-Acetyl-D-galactosaminyl-(N-acetylneuraminyl)-D-galactosyl-D- glucosylceramide N-acetylhexosaminohydrolase | H2O + beta-D-GalNAc-(1->4)-[alpha-Neu5Ac-(2->3)]-beta-D-Gal-(1->4)-beta-D-Glc-(1<->1')-Cer <-> N-acetyl-D-galactosamine + alpha-N-acetylneuraminyl-(2->3)-alpha-D-galactosyl-(1->4)-beta-D-glucosyl-(1<->1)-ceramide | intracellular | 3.2.1.52 | MS1111 | -

Subsystem: Glycosphingolipid biosynthesis - ganglio series